A KEGG organism pathway
Organism: Klebsiella pneumoniae 30660/NJST258_1 (Prokaryotes > Bacteria > Enterobacteria > Klebsiella)
The steps and any description are KEGG's general ones. This genome's genes are matched to them by orthology.

Reaction sequence 1
1) D-Erythrose 4-phosphate <=> 4-Phospho-D-erythronate. D-Erythrose 4-phosphate + NAD+ + H2O <=> 4-Phospho-D-erythronate + NADH + H+ (R01825, EC 1.2.1.72). Catalysed by D-erythrose 4-phosphate dehydrogenase: KPNJ1_00879.
2) 4-Phospho-D-erythronate <=> 2-Oxo-3-hydroxy-4-phosphobutanoate. 4-Phospho-D-erythronate + NAD+ <=> 2-Oxo-3-hydroxy-4-phosphobutanoate + NADH + H+ (R04210, EC 1.1.1.290). Catalysed by erythronate-4-phosphate dehydrogenase: KPNJ1_01628.
3) 2-Oxo-3-hydroxy-4-phosphobutanoate <=> O-Phospho-4-hydroxy-L-threonine. O-Phospho-4-hydroxy-L-threonine + 2-Oxoglutarate <=> 2-Oxo-3-hydroxy-4-phosphobutanoate + L-Glutamate (R05085, EC 2.6.1.52). Catalysed by phosphoserine aminotransferase: KPNJ1_03588.
4) O-Phospho-4-hydroxy-L-threonine => 2-Amino-3-oxo-4-phosphonooxybutyrate. O-Phospho-4-hydroxy-L-threonine + NAD+ <=> 2-Amino-3-oxo-4-phosphonooxybutyrate + NADH + H+ (R05681, EC 1.1.1.262). Catalysed by 4-hydroxythreonine-4-phosphate dehydrogenase: KPNJ1_04693.
5) 2-Amino-3-oxo-4-phosphonooxybutyrate => 3-Amino-2-oxopropyl phosphate. 2-Amino-3-oxo-4-phosphonooxybutyrate <=> 3-Amino-2-oxopropyl phosphate + CO2 (R07406, EC 1.1.1.262). Catalysed by 4-hydroxythreonine-4-phosphate dehydrogenase: KPNJ1_04693.
6) 3-Amino-2-oxopropyl phosphate => Pyridoxine phosphate. 3-Amino-2-oxopropyl phosphate + 1-Deoxy-D-xylulose 5-phosphate <=> Pyridoxine phosphate + Orthophosphate + 2 H2O (R05838, EC 2.6.99.2). Catalysed by pyridoxine 5-phosphate synthase: KPNJ1_01391.
7) Pyridoxine phosphate => Pyridoxal phosphate. Pyridoxine phosphate + Oxygen <=> Hydrogen peroxide + Pyridoxal phosphate (R00278, EC 1.4.3.5). Catalysed by pyridoxamine 5'-phosphate oxidase: KPNJ1_02493.

Further reactions
  O-Phospho-4-hydroxy-L-threonine => 4-Hydroxy-L-threonine. O-Phospho-4-hydroxy-L-threonine + H2O <=> 4-Hydroxy-L-threonine + Orthophosphate (R05086, EC 4.2.3.1). Catalysed by threonine synthase: KPNJ1_04742.
  Pyridoxine <=> Pyridoxal. Pyridoxine + NADP+ <=> Pyridoxal + NADPH + H+ (R01708, EC 1.1.1.65). Catalysed by pyridoxine 4-dehydrogenase: KPNJ1_00970.
  Pyridoxal => Pyridoxal phosphate. ATP + Pyridoxal <=> ADP + Pyridoxal phosphate (R00174, EC 2.7.1.35). Catalysed by pyridoxine kinase: KPNJ1_01571, KPNJ1_02495.
  Pyridoxine <=> Pyridoxal. Pyridoxine + Oxygen <=> Pyridoxal + Hydrogen peroxide (R01711, EC 1.4.3.5). Catalysed by pyridoxamine 5'-phosphate oxidase: KPNJ1_02493.
  Pyridoxine => Pyridoxine phosphate. ATP + Pyridoxine <=> ADP + Pyridoxine phosphate (R01909, EC 2.7.1.35). Catalysed by pyridoxine kinase: KPNJ1_01571, KPNJ1_02495.
  Pyridoxamine phosphate => Pyridoxal phosphate. Pyridoxamine phosphate + H2O + Oxygen <=> Pyridoxal phosphate + Ammonia + Hydrogen peroxide (R00277, EC 1.4.3.5). Catalysed by pyridoxamine 5'-phosphate oxidase: KPNJ1_02493.
  Pyridoxamine <=> Pyridoxal. Pyridoxamine + H2O + Oxygen <=> Pyridoxal + Ammonia + Hydrogen peroxide (R01710, EC 1.4.3.5). Catalysed by pyridoxamine 5'-phosphate oxidase: KPNJ1_02493.
  Pyridoxamine => Pyridoxamine phosphate. ATP + Pyridoxamine <=> ADP + Pyridoxamine phosphate (R02493, EC 2.7.1.35). Catalysed by pyridoxine kinase: KPNJ1_01571, KPNJ1_02495.

This pathway is Vitamin B6 metabolism - Klebsiella pneumoniae 30660/NJST258_1.
KEGG pathway kpa00750
Class: Metabolism > Metabolism of cofactors and vitamins

Modules complete in this genome
  Pyridoxal phosphate biosynthesis, erythrose-4P => pyridoxal-P (M00124)
